D-arabinose degradation II in an organism or community that the file does not name
Subsystem of 376_genome (pavan-kumar-s/community_modelling), a genome-scale metabolic model of an organism or community that the file does not name. It holds 3 reactions and 1 gene.

1. D-arabinose aldose-ketose-isomerase, EC 5.3.1.3
   D-Arabinose <=> D-Ribulose  (cytosol)
   Genes: NODE_3_590092_591864

2. L-fucose aldose-ketose-isomerase, EC 5.3.1.25
   L-Fucose <=> L-Fuculose  (cytosol)
   Genes: NODE_3_590092_591864

3. D-arabinose aldose-ketose-isomerase, EC 5.3.1.3
   D-Arabinose <=> alpha-D-Ribulose  (cytosol)
   Genes: NODE_3_590092_591864